A KEGG organism pathway
Organism: Mycoplasmoides gallisepticum R(low) (Prokaryotes > Bacteria > Mycoplasmatota > Mycoplasmoides)
Projected from a reference pathway through KEGG orthologs, so not all of it need apply to this organism.

Genes:
* dnaK (MGA_0279): molecular chaperone DnaK [K04043]
* groEL (MGA_0152): 60 kDa chaperonin Cpn60 [K04077; EC 5.6.1.7]

The pathway described above: Integrated stress response (ISR) signaling pathway - Mycoplasmoides gallisepticum R(low)
KEGG pathway mga04156
Class: Cellular Processes > Cell growth and death
